Cardiolipin Biosynthesis CL(16:1(9Z)/18:0/16:0/16:1(9Z)) (SMP0284181)

Organism: Mus musculus
Category: Metabolite Pathway / Metabolic

Summary:
Cardiolipin (CL) is an important component of the inner mitochondrial membrane where it constitutes about 20% of the total lipid composition. It is essential for the optimal function of numerous enzymes that are involved in mitochondrial energy metabolism (Wikipedia). Cardiolipin biosynthesis occurs mainly in the mitochondria, but there also exists an alternative synthesis route for CDP-diacylglycerol that takes place in the endoplasmic reticulum. This second route may supplement this pathway. All membrane-localized enzymes are coloured dark green in the image. First, dihydroxyacetone phosphate (or glycerone phosphate) from glycolysis is used by the cytosolic enzyme glycerol-3-phosphate dehydrogenase [NAD(+)] to synthesize sn-glycerol 3-phosphate. Second, the mitochondrial outer membrane enzyme glycerol-3-phosphate acyltransferase esterifies an acyl-group to the sn-1 position of sn-glycerol 3-phosphate to form 1-acyl-sn-glycerol 3-phosphate (lysophosphatidic acid or LPA). Third, the enzyme 1-acyl-sn-glycerol-3-phosphate acyltransferase converts LPA into phosphatidic acid (PA or 1,2-diacyl-sn-glycerol 3-phosphate) by esterifying an acyl-group to the sn-2 position of the glycerol backbone. PA is then transferred to the inner mitochondrial membrane to continue cardiolipin synthesis. Fourth, magnesium-dependent phosphatidate cytidylyltransferase catalyzes the conversion of PA into CDP-diacylglycerol. Fifth, CDP-diacylglycerol--glycerol-3-phosphate 3-phosphatidyltransferase synthesizes phosphatidylglycerophosphate (PGP). Sixth, phosphatidylglycerophosphatase and protein-tyrosine phosphatase dephosphorylates PGP to form phosphatidylglycerol (PG). Last, cardiolipin synthase catalyzes the synthesis of cardiolipin by transferring a phosphatidyl group from a second CDP-diacylglycerol to PG. It requires a divalent metal cation cofactor.

References:
PMID 3027100, PMID 3755721, PMID 3015943, PMID 1721057, PMID 16682971, PMID 16141072